Cell wall biosynthesis in Staphylococcus aureus M0622
Subsystem of AGORA2 Staphylococcus aureus M0622, a genome-scale metabolic model of Staphylococcus aureus M0622, version 2.01. It holds 74 reactions and 32 genes.

- N-Acetyl-beta-D-mannosaminyl-1,4-N-acetyl-D- glucosaminyldiphosphoundecaprenol + 45 CDPglycerol ⇌ 45 CMP + 45 H+ + Prenol-45n teichoic acid in the cytosol. CDP-glycerol polyglycerophosphate glycerophosphotransferase, encoded by U33_RS06870 and unknown gene.
- 45 D-alanine + 45 ATP + Prenol-45n teichoic acid → 45 AMP + 45 H2O + 45 Diphosphate + Prenol-45n teichoic acid-alanine substituted in the cytosol. D-alanine-polyphosphoribitol ligase, encoded by U33_RS08165 and U33_RS08170 and U33_RS08175 and U33_RS08160.
- Peptidoglycan polymer (n-1 subunits) + Prenol-45n teichoic acid-alanine substituted ⇌ glycerol teichoic acid (n=45), linked, D-ala substituted + Undecaprenyl phosphate in the cytosol. Teichoic acid D-alanine substituted export, encoded by (U33_RS12910 or U33_RS06865) and (U33_RS12915 or U33_RS06860).
- UDP-N-acetyl-alpha-D-glucosamine(2-) + Undecaprenyl phosphate → UMP + Undecaprenyl diphospho N-acetyl-glucosamine in the cytosol. UDP-N-acetylglucosamine:undecaprenylphosphate N-acetylglucosamine -1-phosphate transferase (EC 2.7.8.33), encoded by U33_RS07475.
- H2O + 30 UDP-N-acetyl-D-galactosamine(2-) + 30 UDPglucose ⇌ minor teichoic acid (acetylgalactosamine glucose phosphate, n=30) + 30 UDP + 30 UMP in the cytosol. Minor teichoic acid synthesis (n=30), no gene assigned.
- 45 UDP-N-acetyl-D-galactosamine(2-) + 45 UDP-D-glucuronate ⇌ 45 H+ + teichuronic acid (GlcA + GalNac, 45 repeating unit) + 45 UDP + 45 UMP in the cytosol. teichuronic acid n=45 unlinked GalNAc-GlcA repeated, encoded by unknown genes and U33_RS04435 and unknown genes.
- UDP-N-acetylmuramoyl-L-alanyl-gamma-D-glutamyl-L-lysyl-D-alanyl-D-alanine + Undecaprenyl phosphate → Undecaprenyl-diphospho-N-acetylmuramoyl-L-alanyl-gamma-D-glutamyl-L-lysyl-D-alanyl-D-alanine + UMP in the cytosol. phospho-N-acetylmuramoyl-pentapeptide-transferase (gamma-glutamate) (EC 2.7.8.13), encoded by U33_RS09385.
- Undecaprenyl-diphospho-N-acetylmuramoyl-L-alanyl-gamma-D-glutamyl-L-lysyl-D-alanyl-D-alanine + UDP-N-acetyl-alpha-D-glucosamine(2-) → H+ + Undecaprenyl-diphospho-N-acetylmuramoyl-(N-acetylglucosamine)-L-alanyl-gamma-D-glutamyl-L-lysyl-D-alanyl-D-alanine + UDP in the cytosol. UDP-N-acetylglucosamine-N-acetylmuramyl-(pentapeptide)pyrophosphoryl-undecaprenol N-acetylglucosamine transferase (EC 2.4.1.227), encoded by U33_RS10555.
- ATP + Ammonium + Undecaprenyl-diphospho-N-acetylmuramoyl-(N-acetylglucosamine)-L-alanyl-gamma-D-glutamyl-L-lysyl-D-alanyl-D-alanine → ADP + H+ + phosphate + Undecaprenyl-diphospho-N-acetylmuramoyl-(N-acetylglucosamine)-L-alanyl-D-isoglutaminyl-L-lysyl-D-alanyl-D-alanine in the cytosol. glutamine synthetase (uaaGgla) (EC 6.3.1.2), encoded by U33_RS10015.
- Undecaprenyl phosphate + UDP-N-acetylmuramoyl-L-alanyl-D-glutamyl-meso-2,6-diaminopimeloyl-D-alanyl-D-alanine → Undecaprenyl-diphospho-N-acetylmuramoyl-L-alanyl-D-glutamyl-meso-2,6-diaminopimeloyl-D-alanyl-D-alanine + UMP in the cytosol. phospho-N-acetylmuramoyl-pentapeptide-transferase (meso-2,6-diaminopimelate) (EC 2.7.8.13), encoded by U33_RS09385.
- UDP-N-acetyl-alpha-D-glucosamine(2-) + Undecaprenyl-diphospho-N-acetylmuramoyl-L-alanyl-D-glutamyl-meso-2,6-diaminopimeloyl-D-alanyl-D-alanine → H+ + Undecaprenyl-diphospho-N-acetylmuramoyl-(N-acetylglucosamine)-L-ala-D-glu-meso-2,6-diaminopimeloyl-D-ala-D-ala + UDP in the cytosol. UDP-N-acetylglucosamine-N-acetylmuramyl-(pentapeptide)pyrophosphoryl-undecaprenol N-acetylglucosamine transferase (EC 2.4.1.227), encoded by U33_RS10555.
- ATP + Ammonium + Undecaprenyl-diphospho-N-acetylmuramoyl-(N-acetylglucosamine)-L-ala-D-glu-meso-2,6-diaminopimeloyl-D-ala-D-ala → ADP + H+ + phosphate + Undecaprenyl-diphospho-N-acetylmuramoyl-(N-acetylglucosamine)-L-alanyl-D-glutaminyl-meso-2,6-diaminopimeloyl-D-alanyl-D-alanine in the cytosol. glutamine synthetase (uaagmda) (EC 6.3.1.2), encoded by U33_RS10015.
- Peptidoglycan polymer (n-1 subunits) + H+ + Undecaprenyl-diphospho-N-acetylmuramoyl-(N-acetylglucosamine)-L-ala-D-glu-meso-2,6-diaminopimeloyl-D-ala-D-ala → Peptidoglycan polymer (n subunits) + CO2 + Undecaprenyl diphosphate in the cytosol. Peptidoglycan subunit synthesis, encoded by U33_RS12065 or U33_RS10705.
- H2O + Undecaprenyl diphosphate → H+ + phosphate + Undecaprenyl phosphate in the cytosol. undecaprenyl-diphosphatase (EC 3.6.1.27), encoded by U33_RS07090.
- Peptidoglycan polymer (n-1 subunits) + Prenol-45n teichoic acid-glucose substituted ⇌ glycerol teichoic acid (n=45), linked, glucose substituted + Undecaprenyl phosphate in the cytosol. Teichoic acid glucose substituted export, encoded by (U33_RS06865 or U33_RS12910) and (U33_RS12915 or U33_RS06860).
- Peptidoglycan polymer (n-1 subunits) + Prenol-45n teichoic acid ⇌ glycerol teichoic acid (n=45), linked, unsubstituted + Undecaprenyl phosphate in the cytosol. Teichoic acid unsubstituted export, encoded by (U33_RS06865 or U33_RS12910) and (U33_RS06860 or U33_RS12915).
- Prenol-45n teichoic acid + 45 UDPglucose ⇌ 45 H+ + Prenol-45n teichoic acid-glucose substituted + 45 UDP in the cytosol. Polyglycerol-phosphate alpha-glucosyltransferase, encoded by U33_RS17845 or U33_RS06505 or U33_RS06510.
- Acetyl-CoA + D-Glucosamine 1-phosphate → N-Acetyl-D-glucosamine 1-phosphate + CoA + H+ in the cytosol. glucosamine-1-phosphate N-acetyltransferase (EC 2.3.1.157), encoded by 1158690.3.421_5_4.peg.
- ATP + Ammonium + Undecaprenyl-diphospho-N-acetylmuramoyl-(N-acetylglucosamine)-L-alanyl-D-glutamyl-L-lysyl-D-alanyl-D-alanine → ADP + H+ + phosphate + Undecaprenyl-diphospho-N-acetylmuramoyl-(N-acetylglucosamine)-L-alanyl-D-glutaminyl-L-lysyl-D-alanyl-D-alanine in the cytosol. glutamine synthetase (uaaAgld) (EC 6.3.1.2), encoded by U33_RS10015.
- Glycerol 3-phosphate + fa6coa,Iso-C16:0 CoA Isohexadecanoyl-CoA ⇌ 1-hexadecanoyl-sn-glycerol 3-phosphate + CoA in the cytosol. Hexadecanoyl(palmitoyl)-glycerol-3-phosphate O-acyltransferase, encoded by U33_RS10240 and U33_RS09615.
- 1,2-Diisoheptadecanoyl-sn-glycerol + UDPglucose ⇌ H+ + Monoglucosyl-1,2 diisoheptadecanoylglycerol + UDP in the cytosol. isoheptadecanoyl-UDP-glucosyltransferase (monoglucosyl), encoded by U33_RS08575.
- Monoglucosyl-1,2 diisoheptadecanoylglycerol + UDPglucose ⇌ Diglucosyl-1,2 diisoheptadecanoylglycerol + H+ + UDP in the cytosol. isoheptadecanoyl-UDP-glucosyltransferase (diglucosyl), encoded by U33_RS08575.
- 24 CDPglycerol + Diglucosyl-1,2 diisoheptadecanoylglycerol ⇌ 24 CMP + 24 H+ + Isoheptadecanoyllipoteichoic acid (n=24), linked, unsubstituted in the cytosol. isoheptadecanoyl-lipoteichoic acid synthesis (n=24), linked, unsubstituted (EC 2.7.8.12), no gene assigned.
- Isoheptadecanoyllipoteichoic acid (n=24), linked, unsubstituted + 24 UDPglucose ⇌ 24 H+ + Isoheptadecanoyllipoteichoic acid (n=24), linked, glucose substituted + 24 UDP in the cytosol. Isoheptadecanoyl-lipoteichoic acid synthesis n=24 linked glucose substituted, encoded by U33_RS06510 or U33_RS06505 or U33_RS17845.
- 24 D-alanine + 24 ATP + Isoheptadecanoyllipoteichoic acid (n=24), linked, unsubstituted → 24 AMP + 24 H2O + Isoheptadecanoyllipoteichoic acid (n=24), linked, D-alanine substituted + 24 Diphosphate in the cytosol. Isoheptadecanoyl-lipoteichoic acid synthesis n=24 unlinked D-alanine substituted, encoded by U33_RS08175.
- Isoheptadecanoyllipoteichoic acid (n=24), linked, unsubstituted + 24 UDP-N-acetyl-alpha-D-glucosamine(2-) ⇌ 24 H+ + Isoheptadecanoyllipoteichoic acid (n=24), linked, N-acetyl-D-glucosamine + 24 UDP in the cytosol. isoheptadecanoyl-lipoteichoic acid synthesis (n=24), linked, N-acetylglucosamine substituted (EC 2.7.8.-), encoded by U33_RS07475.
- 1,2-Diisopentadecanoyl-sn-glycerol + UDPglucose ⇌ H+ + Monoglucosyl-1,2 diisopentadecanoylglycerol + UDP in the cytosol. isopentadecanoyl-UDP-glucosyltransferase (monoglucosyl), encoded by U33_RS08575.
- Monoglucosyl-1,2 diisopentadecanoylglycerol + UDPglucose ⇌ Diglucosyl-1,2 diisopentadecanoylglycerol + H+ + UDP in the cytosol. isopentadecanoyl-UDP-glucosyltransferase (diglucosyl), encoded by U33_RS08575.
- 1,2-Diisotetradecanoyl-sn-glycerol + UDPglucose ⇌ H+ + Monoglucosyl-1,2 diisotetradecanoylglycerol + UDP in the cytosol. isotetradecanoyl-UDP-glucosyltransferase (monoglucosyl), encoded by U33_RS08575.
- Monoglucosyl-1,2 diisotetradecanoylglycerol + UDPglucose ⇌ Diglucosyl-1,2 diisotetradecanoylglycerol + H+ + UDP in the cytosol. isotetradecanoyl-UDP-glucosyltransferase (diglucosyl), encoded by U33_RS08575.
- 1,2-Diisohexadecanoyl-sn-glycerol + UDPglucose ⇌ H+ + Monoglucosyl-1,2 diisohexadecanoylglycerol + UDP in the cytosol. isohexadecanoyl-UDP-glucosyltransferase (monoglucosyl), encoded by U33_RS08575.
- Monoglucosyl-1,2 diisohexadecanoylglycerol + UDPglucose ⇌ Diglucosyl-1,2 diisohexadecanoylglycerol + H+ + UDP in the cytosol. isohexadecanoyl-UDP-glucosyltransferase (diglucosyl), encoded by U33_RS08575.
- 1,2-Diacyl-sn-glycerol (ditetradecanoyl, n-C14:0) + UDPglucose ⇌ H+ + Monoglucosyl-1,2 dimyristoylglycerol + UDP in the cytosol. Myristoyl-UDP-glucosyltransferase monoglucosyl, encoded by U33_RS08575.
- Monoglucosyl-1,2 dimyristoylglycerol + UDPglucose ⇌ Diglucosyl-1,2 dimyristoylglycerol + H+ + UDP in the cytosol. Myristoyl-UDP-glucosyltransferase diglucosyl, encoded by U33_RS08575.
- D-Glucosamine 1-phosphate ⇌ D-Glucosamine 6-phosphate in the cytosol. phosphoglucosamine mutase (EC 5.4.2.10), encoded by 1158690.3.2092_3.peg or 1158690.3.2417_3.peg.
- 1,2-Diacyl-sn-glycerol (dihexadecanoyl, n-C16:0) + UDPglucose ⇌ H+ + Monoglucosyl-1,2 dipalmitoylglycerol + UDP in the cytosol. Palmitoyl-UDP-glucosyltransferase monoglucosyl, encoded by U33_RS08575.
- Monoglucosyl-1,2 dipalmitoylglycerol + UDPglucose ⇌ Diglucosyl-1,2 dipalmitoylglycerol + H+ + UDP in the cytosol. Palmitoyl-UDP-glucosyltransferase diglucosyl, encoded by U33_RS08575.
- Glycerol 3-phosphate + Stearoyl-CoA (n-C18:0CoA) → 1-octadecanoyl-sn-glycerol 3-phosphate + CoA in the cytosol. Stearoyl-glycerol-3-phosphate O-acyltransferase, encoded by U33_RS09615 and U33_RS10240.
- 1,2-Diacyl-sn-glycerol (dioctadecanoyl, n-C18:0) + UDPglucose → H+ + Monoglucosyl-1,2 distearoylglycerol + UDP in the cytosol. Stearoyl-UDP-glucosyltransferase monoglucosyl, encoded by U33_RS08575.
- Monoglucosyl-1,2 distearoylglycerol + UDPglucose → Diglucosyl-1,2 distearoylglycerol + H+ + UDP in the cytosol. Stearoyl-UDP-glucosyltransferase diglucosyl, encoded by U33_RS08575.
- 24 CDPglycerol + Diglucosyl-1,2 distearoylglycerol ⇌ 24 CMP + 24 H+ + Stearoyllipoteichoic acid (n=24), linked, unsubstituted in the cytosol. stearoyl-lipoteichoic acid synthesis (n=24), linked, unsubstituted (EC 2.7.8.12), no gene assigned.
- Stearoyllipoteichoic acid (n=24), linked, unsubstituted + 24 UDPglucose ⇌ 24 H+ + Stearoyllipoteichoic acid (n=24), linked, glucose substituted + 24 UDP in the cytosol. Stearoyl-lipoteichoic acsd synthesis n=24 linked glucose substituted, encoded by U33_RS06510 or U33_RS06505 or U33_RS17845.
- 24 D-alanine + 24 ATP + Stearoyllipoteichoic acid (n=24), linked, unsubstituted → 24 AMP + 24 H2O + 24 Diphosphate + Stearoyllipoteichoic acid (n=24), linked, D-alanine substituted in the cytosol. Stearoyl-lipoteichoic acid synthesis n=24 unlinked D-alanine substituted, encoded by U33_RS08175.
- Stearoyllipoteichoic acid (n=24), linked, unsubstituted + 24 UDP-N-acetyl-alpha-D-glucosamine(2-) ⇌ 24 H+ + Stearoyllipoteichoic acid (n=24), linked, N-acetyl-D-glucosamine + 24 UDP in the cytosol. stearoyl-lipoteichoic acid synthesis (n=24), linked, N-acetylglucosamine substituted (EC 2.7.8.-), encoded by U33_RS07475.
- Glycerol 3-phosphate + Tetradecanoyl-CoA (n-C14:0CoA) ⇌ 1-tetradecanoyl-sn-glycerol 3-phosphate + CoA in the cytosol. Tetradecanoyl-CoA(myristoyl)-glycerol-3-phosphate O-acyltransferase, encoded by U33_RS09615 and U33_RS10240.
- 24 CDPglycerol + Diglucosyl-1,2 dianteisoheptadecanoylglycerol ⇌ Anteisoheptadecanoyllipoteichoic acid (n=24), linked, unsubstituted + 24 CMP + 24 H+ in the cytosol. anteisoheptadecanoyl-lipoteichoic acid synthesis (n=24), linked, unsubstituted (EC 2.7.8.12), no gene assigned.
- Anteisoheptadecanoyllipoteichoic acid (n=24), linked, unsubstituted + 24 UDPglucose ⇌ Anteisoheptadecanoyllipoteichoic acid (n=24), linked, glucose substituted + 24 H+ + 24 UDP in the cytosol. Anteisoheptadecanoyl-lipoteichoic acid synthesis n=24 linked glucose substituted, encoded by U33_RS17845 or U33_RS06510 or U33_RS06505.
- Anteisoheptadecanoyllipoteichoic acid (n=24), linked, unsubstituted + 24 D-alanine + 24 ATP → Anteisoheptadecanoyllipoteichoic acid (n=24), linked, D-alanine substituted + 24 AMP + 24 H2O + 24 Diphosphate in the cytosol. Anteisoheptadecanoyl-lipoteichoic acid synthesis n=24 unlinked D-alanine substituted, encoded by U33_RS08175.
- Anteisoheptadecanoyllipoteichoic acid (n=24), linked, unsubstituted + 24 UDP-N-acetyl-alpha-D-glucosamine(2-) ⇌ Anteisoheptadecanoyllipoteichoic acid (n=24), linked, N-acetyl-D-glucosamine + 24 H+ + 24 UDP in the cytosol. anteisoheptadecanoyl-lipoteichoic acid synthesis (n=24), linked, N-acetylglucosamine substituted (EC 2.7.8.-), encoded by U33_RS07475.
- Myristoyllipoteichoic acid (n=24), linked, unsubstituted + 24 UDPglucose ⇌ 24 H+ + Myristoyllipoteichoic acid (n=24), linked, glucose substituted + 24 UDP in the cytosol. Myristoyl-lipoteichoic acid synthesis n=24 linked glucose substituted, encoded by U33_RS17845 or U33_RS06505 or U33_RS06510.
- Palmitoyllipoteichoic acid (n=24), linked, unsubstituted + 24 UDPglucose ⇌ 24 H+ + Palmitoyllipoteichoic acid (n=24), linked, glucose substituted + 24 UDP in the cytosol. Palmitoyl-lipoteichoic acid synthesis n=24 linked glucose substituted, encoded by U33_RS06505 or U33_RS06510 or U33_RS17845.
- Anteisopentadecanoyllipoteichoic acid (n=24), linked, unsubstituted + 24 UDPglucose ⇌ Anteisopentadecanoyllipoteichoic acid (n=24), linked, glucose substituted + 24 H+ + 24 UDP in the cytosol. Anteisopentadecanoyl-lipoteichoic acid synthesis n=24 linked glucose substituted, encoded by U33_RS17845 or U33_RS06505 or U33_RS06510.
- Isotetradecanoyllipoteichoic acid (n=24), linked, unsubstituted + 24 UDPglucose ⇌ 24 H+ + Isotetradecanoyllipoteichoic acid (n=24), linked, glucose substituted + 24 UDP in the cytosol. Isotetradecanoyl-lipoteichoic acid synthesis n=24 linked glucose substituted, encoded by U33_RS06510 or U33_RS06505 or U33_RS17845.
- Isopentadecanoyllipoteichoic acid (n=24), linked, unsubstituted + 24 UDPglucose ⇌ 24 H+ + Isopentadecanoyllipoteichoic acid (n=24), linked, glucose substituted + 24 UDP in the cytosol. Isopentadecanoyl-lipoteichoic acid synthesis n=24 linked glucose substituted, encoded by U33_RS17845 or U33_RS06505 or U33_RS06510.
- Isohexadecanoyllipoteichoic acid (n=24), linked, unsubstituted + 24 UDPglucose ⇌ 24 H+ + Isohexadecanoyllipoteichoic acid (n=24), linked, glucose substituted + 24 UDP in the cytosol. Isohexadecanoyl-lipoteichoic acid synthesis n=24 linked glucose substituted, encoded by U33_RS06505 or U33_RS06510 or U33_RS17845.
- 24 D-alanine + 24 ATP + Myristoyllipoteichoic acid (n=24), linked, unsubstituted → 24 AMP + 24 H2O + Myristoyllipoteichoic acid (n=24), linked, D-alanine substituted + 24 Diphosphate in the cytosol. Myristoyl-lipoteichoic acid synthesis n=24 unlinked D-alanine substituted, encoded by U33_RS08175.
- 24 D-alanine + 24 ATP + Palmitoyllipoteichoic acid (n=24), linked, unsubstituted → 24 AMP + 24 H2O + Palmitoyllipoteichoic acid (n=24), linked, D-alanine substituted + 24 Diphosphate in the cytosol. Palmitoyl-lipoteichoic acid synthesis n=24 unlinked D-alanine substituted, encoded by U33_RS08175.
- Anteisopentadecanoyllipoteichoic acid (n=24), linked, unsubstituted + 24 D-alanine + 24 ATP → Anteisopentadecanoyllipoteichoic acid (n=24), linked, D-alanine substituted + 24 AMP + 24 H2O + 24 Diphosphate in the cytosol. Anteisopentadecanoyl-lipoteichoic acid synthesis n=24 unlinked D-alanine substituted, encoded by U33_RS08175.
- 24 D-alanine + 24 ATP + Isotetradecanoyllipoteichoic acid (n=24), linked, unsubstituted → 24 AMP + 24 H2O + Isotetradecanoyllipoteichoic acid (n=24), linked, D-alanine substituted + 24 Diphosphate in the cytosol. Isotetradecanoyl-lipoteichoic acid synthesis n=24 unlinked D-alanine substituted, encoded by U33_RS08175.
- 24 D-alanine + 24 ATP + Isopentadecanoyllipoteichoic acid (n=24), linked, unsubstituted → 24 AMP + 24 H2O + Isopentadecanoyllipoteichoic acid (n=24), linked, D-alanine substituted + 24 Diphosphate in the cytosol. Isopentadecanoyl-lipoteichoic acid synthesis n=24 unlinked D-alanine substituted, encoded by U33_RS08175.
- 24 D-alanine + 24 ATP + Isohexadecanoyllipoteichoic acid (n=24), linked, unsubstituted → 24 AMP + 24 H2O + Isohexadecanoyllipoteichoic acid (n=24), linked, D-alanine substituted + 24 Diphosphate in the cytosol. Isohexadecanoyl-lipoteichoic acid synthesis n=24 unlinked D-alanine substituted, encoded by U33_RS08175.
- Myristoyllipoteichoic acid (n=24), linked, unsubstituted + 24 UDP-N-acetyl-alpha-D-glucosamine(2-) ⇌ 24 H+ + Myristoyllipoteichoic acid (n=24), linked, N-acetyl-D-glucosamine + 24 UDP in the cytosol. myristoyl-lipoteichoic acid synthesis (n=24), linked, N-acetylglucosamine substituted (EC 2.7.8.-), encoded by U33_RS07475.
- Palmitoyllipoteichoic acid (n=24), linked, unsubstituted + 24 UDP-N-acetyl-alpha-D-glucosamine(2-) ⇌ 24 H+ + Palmitoyllipoteichoic acid (n=24), linked, N-acetyl-D-glucosamine + 24 UDP in the cytosol. palmitoyl-lipoteichoic acid synthesis (n=24), linked, N-acetylglucosamine substituted (EC 2.7.8.-), encoded by U33_RS07475.
- Anteisopentadecanoyllipoteichoic acid (n=24), linked, unsubstituted + 24 UDP-N-acetyl-alpha-D-glucosamine(2-) ⇌ Anteisopentadecanoyllipoteichoic acid (n=24), linked, N-acetyl-D-glucosamine + 24 H+ + 24 UDP in the cytosol. anteisopentadecanoyl-lipoteichoic acid synthesis (n=24), linked, N-acetylglucosamine substituted (EC 2.7.8.-), encoded by U33_RS07475.
- Isotetradecanoyllipoteichoic acid (n=24), linked, unsubstituted + 24 UDP-N-acetyl-alpha-D-glucosamine(2-) ⇌ 24 H+ + Isotetradecanoyllipoteichoic acid (n=24), linked, N-acetyl-D-glucosamine + 24 UDP in the cytosol. isotetradecanoyl-lipoteichoic acid synthesis (n=24), linked, N-acetylglucosamine substituted (EC 2.7.8.-), encoded by U33_RS07475.
- Isopentadecanoyllipoteichoic acid (n=24), linked, unsubstituted + 24 UDP-N-acetyl-alpha-D-glucosamine(2-) ⇌ 24 H+ + Isopentadecanoyllipoteichoic acid (n=24), linked, N-acetyl-D-glucosamine + 24 UDP in the cytosol. isopentadecanoyl-lipoteichoic acid synthesis (n=24), linked, N-acetylglucosamine substituted (EC 2.7.8.-), encoded by U33_RS07475.
- Isohexadecanoyllipoteichoic acid (n=24), linked, unsubstituted + 24 UDP-N-acetyl-alpha-D-glucosamine(2-) ⇌ 24 H+ + Isohexadecanoyllipoteichoic acid (n=24), linked, N-acetyl-D-glucosamine + 24 UDP in the cytosol. isohexadecanoyl-lipoteichoic acid synthesis (n=24), linked, N-acetylglucosamine substituted (EC 2.7.8.-), encoded by U33_RS07475.
- H+ + NADPH + UDP-N-acetyl-3-O-(1-carboxyvinyl)-D-glucosamine → NADP+ + UDP-N-acetylmuramate in the cytosol. UDP-N-acetylenolpyruvoylglucosamine reductase (EC 1.1.1.158), encoded by U33_RS07360.
- L-alanine + ATP + UDP-N-acetylmuramate → ADP + H+ + phosphate + UDP-N-acetylmuramoyl-L-alanine in the cytosol. UDP-N-acetylmuramoyl-L-alanine synthetase (EC 6.3.2.8), encoded by U33_RS12115.
- ATP + D-Glutamate + UDP-N-acetylmuramoyl-L-alanine → ADP + H+ + phosphate + UDP-N-acetylmuramoyl-L-alanyl-D-glutamate in the cytosol. UDP-N-acetylmuramoyl-L-alanyl-D-glutamate synthetase (EC 6.3.2.9), encoded by U33_RS09390.
- meso-2,6-Diaminoheptanedioate + ATP + UDP-N-acetylmuramoyl-L-alanyl-D-glutamate → ADP + H+ + phosphate + UDP-N-acetylmuramoyl-L-alanyl-D-gamma-glutamyl-meso-2,6-diaminopimelate in the cytosol. UDP-N-acetylmuramoyl-L-alanyl-D-glutamyl-meso-2,6-diaminopimelate synthetase (EC 6.3.2.13), no gene assigned.
- D-Alanyl-D-alanine + ATP + UDP-N-acetylmuramoyl-L-alanyl-D-gamma-glutamyl-meso-2,6-diaminopimelate → ADP + H+ + phosphate + UDP-N-acetylmuramoyl-L-alanyl-D-glutamyl-meso-2,6-diaminopimeloyl-D-alanyl-D-alanine in the cytosol. UDP-N-acetylmuramoyl-L-alanyl-D-glutamyl-meso-2,6-diaminopimeloyl-D-alanyl-D-alanine synthetase (EC 6.3.2.15), no gene assigned.
- Farnesyl diphosphate + 8 Isopentenyl diphosphate → 8 Diphosphate + Undecaprenyl diphosphate in the cytosol. Undecaprenyl diphosphate synthase (EC 2.5.1.31), encoded by U33_RS09775.
- 2-Octaprenyl-6-methoxy-1,4-benzoquinone + S-Adenosyl-L-methionine → 2-Octaprenyl-3-methyl-6-methoxy-1,4-benzoquinone + S-Adenosyl-L-homocysteine + H+ in the cytosol. URFGTT (EC 2.1.1.-), encoded by 1158690.3.1357_13.peg or 1158690.3.213_13.peg.